Amino sugar and nucleotide sugar metabolism in an organism or community that the file does not name
Subsystem of M_xanthus_model_V3_hdca_ttdca (BondonMickael/M_xanthus-E_coli-Predation), a genome-scale metabolic model of an organism or community that the file does not name. It holds 10 reactions and 8 genes.
The model file names no subsystems; reactions are grouped by the subsystem or pathway that their identifiers have in BiGG, VMH, KEGG or MetaCyc, so a group may be only a fragment of its pathway.

1. UDP-N-acetylmuramate:NADP+ oxidoreductase, EC 1.1.1.158, 1.3.1.98
   NADP + UDP-MurNAc <-> H+ + NADPH + UDP-N-acetylglucosamine enolpyruvate  (cytosol)
   Genes: MXAN_5602 or MXAN_5602
   Rhea 12251, 12250; KEGG R03192; MetaNetX MNXR141983, MNXR105041

2. chitobiose N-acetylglucosaminohydrolase [c], EC 3.2.1.52
   Chitobiose + H2O -> 2 N-Acetyl-D-glucosamine  (cytosol)
   Genes: MXAN_4587
   Rhea 30674; KEGG R00022; MetaNetX MNXR95628

3. Acetyl-CoA:D-glucosamine-1-phosphate N-acetyltransferase, EC 2.3.1.157
   Acetyl-CoA + D-Glucosamine1-phosphate -> N-Acetyl-D-glucosamine1-phosphate + CoA + H+  (cytosol)
   Genes: MXAN_1385
   Rhea 13728; KEGG R05332; MetaNetX MNXR138455, MNXR109490

4. UTP:N-acetyl-alpha-D-glucosamine-1-phosphate uridylyltransferase, EC 2.7.7.23
   N-Acetyl-D-glucosamine1-phosphate + H+ + UTP -> PPi + UDP-N-acetylglucosamine  (cytosol)
   Genes: MXAN_1385
   Rhea 13510, 13512; KEGG R00416; MetaNetX MNXR106519, MNXR138899

5. UDP-N-acetyl-D-glucosamine 2-epimerase, EC 5.1.3.14, 3.2.1.183
   H2O + UDP-N-acetylglucosamine -> N-Acetyl-D-mannosamine + H+ + UDP  (cytosol)
   Genes: MXAN_1101
   Rhea 30686; KEGG R00414; MetaNetX MNXR105025

6. UDP-N-acetyl-D-glucosamine 2-epimerase, EC 5.1.3.14
   UDP-N-acetylglucosamine <-> UDP-N-acetyl-D-mannosamine  (cytosol)
   Genes: MXAN_1101
   Rhea 17216; KEGG R00420; MetaNetX MNXR141025, MNXR105024

7. Phosphoenolpyruvate:UDP-N-acetyl-D-glucosamine 1-carboxyvinyl-transferase [c], EC 2.5.1.7
   Phosphoenolpyruvate + UDP-N-acetylglucosamine -> Phosphate + UDP-N-acetylglucosamine enolpyruvate  (cytosol)
   Genes: MXAN_4909
   Rhea 18682, 18684; KEGG R00660; MetaNetX MNXR105032

8. UDP-N-acetyl-D-glucosamine:NAD+ 6-oxidoreductase, EC 1.1.1.136
   H2O + 2 NAD + UDP-N-acetylglucosamine <-> UDP-N-acetyl-D-glucosaminouronate + 3 H+ + 2 NADH  (cytosol)
   Genes: MXAN_2689
   Rhea 13328, 13326; KEGG R00421; MetaNetX MNXR138973, MNXR106521

9. D-Glucosamine 1-phosphate 1,6-phosphomutase, EC 5.4.2.10
   D-Glucosamine1-phosphate <-> D-Glucosamine phosphate  (cytosol)
   Genes: MXAN_4352
   Rhea 23427; KEGG R02060; MetaNetX MNXR102526

10. D-glucosamine-6-phosphate aminohydrolase (ketol isomerizing) [c], EC 3.5.99.6
   D-Glucosamine phosphate + H2O -> D-fructose-6-phosphate + NH3  (cytosol)
   Genes: MXAN_6371
   KEGG R00765; MetaNetX MNXR138459